Amino acids and related molecules in an organism or community that the file does not name
Subsystem of SRR9220793.asm1 (Gibbons-Lab/2021_microbiome_course_data), a genome-scale metabolic model of an organism or community that the file does not name. It holds 18 reactions and 18 genes.
The model file names no subsystems; reactions are grouped by the subsystem or pathway that their identifiers have in BiGG, VMH, KEGG or MetaCyc, so a group may be only a fragment of its pathway.

1. Tetrahydrodipicolinate acetyltransferase, EC 2.3.1.-, 2.3.1.89
   Acetyl-CoA + H2O + 2,3,4,5-Tetrahydrodipicolinate ⇌ N Acetyl L 2 amino 6 oxopimelate + Coenzyme A  (cytosol)
   Genes: k141_230_3

2. Acetyl L L diaminopimelate aminotransferase
   N Acetyl L 2 amino 6 oxopimelate + L-Glutamate → N6 Acetyl LL 2 6 diaminopimelate + 2-Oxoglutarate  (cytosol)
   Genes: k141_182_27

3. N6 acetyl LL 2 6 diaminoheptanedioate amidohydrolase
   N6 Acetyl LL 2 6 diaminopimelate + H2O ⇌ LL-2,6-Diaminoheptanedioate + Acetate  (cytosol)
   Genes: k141_11_81

4. Histidinol phosphate transaminase, EC 2.6.1.9
   L-Glutamate + 3-(Imidazol-4-yl)-2-oxopropyl phosphate ⇌ 2-Oxoglutarate + L-Histidinol phosphate  (cytosol)
   Genes: k141_178_70

5. Ornithine transaminase, EC 2.6.1.13
   2-Oxoglutarate + L Ornithine → L-Glutamate 5-semialdehyde + L-Glutamate  (cytosol)
   Genes: k141_61_6

6. Gamma glutamyltransferase, EC 3.4.19.13
   Reduced glutathione + H2O ⇌ Cys Gly + L-Glutamate  (extracellular space)
   Genes: k141_185_105

7. 3 hydroxyisobutyrate dehydrogenase
   3-Hydroxy-2-methylpropanoate + Nicotinamide adenine dinucleotide → 2-Methyl-3-oxopropanoate + H+ + Nicotinamide adenine dinucleotide - reduced  (cytosol)
   Genes: k141_194_25 or k141_244_5

8. Imidazole glycerol 3 phosphate synthase, EC 2.4.2.-, 4.1.3.-
   L-Glutamine + 5-[(5-phospho-1-deoxyribulos-1-ylamino)methylideneamino]-1-(5-phosphoribosyl)imidazole-4-carboxamide → 5-Amino-1-(5-Phospho-D-ribosyl)imidazole-4-carboxamide + D-erythro-1-(Imidazol-4-yl)glycerol 3-phosphate + L-Glutamate + H+  (cytosol)
   Genes: k141_178_66 or (k141_178_66 and k141_178_68)

9. Imidazoleglycerol phosphate dehydratase, EC 4.2.1.19
   D-erythro-1-(Imidazol-4-yl)glycerol 3-phosphate → H2O + 3-(Imidazol-4-yl)-2-oxopropyl phosphate  (cytosol)
   Genes: k141_178_69

10. Ornithine carbamoyltransferase, EC 2.1.3.3
   Carbamoyl phosphate + L Ornithine ⇌ L-Citrulline + H+ + Phosphate  (cytosol)
   Genes: k141_216_6 or k141_67_15

11. Phosphoribosyl AMP cyclohydrolase, EC 3.5.4.19
   H2O + 1-(5-Phosphoribosyl)-AMP → 1-(5-Phosphoribosyl)-5-[(5-phosphoribosylamino)methylideneamino]imidazole-4-carboxamide  (cytosol)
   Genes: k141_178_65

12. O succinylhomoserine lyase  methanethiol, EC 4.2.99.9
   Methanethiol + O-Succinyl-L-homoserine → H+ + L-Methionine + Succinate  (cytosol)
   Genes: k141_7_43

13. L methionine R oxide  H2O2
   Hydrogen peroxide + L-Methionine → H2O + L methionine R oxide  (cytosol)
   Genes: k141_53_86

14. L methionine R oxide reductase  trdrd
   L methionine R oxide + Reduced thioredoxin → H2O + L-Methionine + Oxidized thioredoxin  (cytosol)
   Genes: k141_53_86

15. L methionine S oxide reductase  H2O2
   Hydrogen peroxide + L-Methionine → H2O + L Methionine S oxide  (cytosol)
   Genes: k141_216_31

16. L methionine S oxide reductase  trdrd, EC 1.8.4.13, 1.8.4.14
   L Methionine S oxide + Reduced thioredoxin → H2O + L-Methionine + Oxidized thioredoxin  (cytosol)
   Genes: k141_216_31

17. Tryptophanase  L cysteine, EC 4.4.1.1, 4.4.1.28, 4.4.1.8
   L-Cysteine + H2O → Hydrogen sulfide + Ammonium + Pyruvate  (cytosol)
   Genes: k141_7_43

18. 2 keto 4 methylthiobutyrate transamination
   2-keto-4-methylthiobutyrate + L-Aspartate → L-Methionine + Oxaloacetate  (cytosol)
   Genes: k141_157_4

Genes: k141_11_81, k141_230_3, k141_182_27, k141_185_105, k141_194_25, k141_244_5, k141_178_70, k141_178_66, k141_178_68, k141_178_69, k141_53_86, k141_216_31, k141_216_6, k141_67_15, k141_61_6, k141_178_65, k141_7_43, k141_157_4